# Biosynthesis of secondary metabolites - Bacillus albus (part 3 of 3)
KEGG pathway balu01110
Organism: Bacillus albus (Prokaryotes > Bacteria > Bacilli > Bacillus)
Genes are placed on KEGG's reference pathway by orthology. The organism may not use every step.

[Further reactions]
CDP-diacylglycerol <=> Phosphatidylserine. CDP-diacylglycerol + L-Serine <=> CMP + Phosphatidylserine (R01800, EC 2.7.8.8). Catalysed by CDP-diacylglycerol---serine O-phosphatidyltransferase: pssA (QRY64_07380), pssA (QRY64_09505).
Phosphatidylserine <=> Phosphatidylethanolamine. Phosphatidylserine <=> Phosphatidylethanolamine + CO2 (R02055, EC 4.1.1.65). Catalysed by phosphatidylserine decarboxylase: QRY64_24600.
Phosphatidate <=> CDP-diacylglycerol. CTP + Phosphatidate <=> Diphosphate + CDP-diacylglycerol (R01799, EC 2.7.7.41). Catalysed by phosphatidate cytidylyltransferase: cdsA (QRY64_21995).
Phosphatidate <=> 1-Acyl-sn-glycerol 3-phosphate. Phosphatidate + CoA <=> 1-Acyl-sn-glycerol 3-phosphate + Acyl-CoA (R02241, EC 2.3.1.51). Catalysed by 1-acyl-sn-glycerol-3-phosphate acyltransferase: QRY64_03500, QRY64_13500.
Phosphatidylcholine <=> 1,2-Diacyl-sn-glycerol. Phosphatidylcholine + H2O <=> 1,2-Diacyl-sn-glycerol + Choline phosphate (R01312, EC 3.1.4.3). Catalysed by phospholipase C: QRY64_00755, cerA (QRY64_05730).
1,2-Diacyl-sn-glycerol <=> Phosphatidate. ATP + 1,2-Diacyl-sn-glycerol <=> ADP + Phosphatidate (R02240, EC 2.7.1.107). Catalysed by diacylglycerol kinase (ATP): QRY64_04180.
Phosphatidylethanolamine <=> 1,2-Diacyl-sn-glycerol. Phosphatidylethanolamine + H2O <=> 1,2-Diacyl-sn-glycerol + Ethanolamine phosphate (R02052, EC 3.1.4.3). Catalysed by phospholipase C: QRY64_00755, cerA.
ADP <=> ATP. ATP + NDP <=> ADP + Nucleoside triphosphate (R00331, EC 2.7.4.6). Catalysed by nucleoside-diphosphate kinase: ndk (QRY64_09990).
L-Ornithine <=> L-Glutamate 5-semialdehyde. L-Ornithine + 2-Oxoglutarate <=> L-Glutamate 5-semialdehyde + L-Glutamate (R00667, EC 2.6.1.13). Catalysed by ornithine--oxo-acid transaminase: rocD (QRY64_08250).
L-Glutamate 5-semialdehyde <=> L-Glutamyl 5-phosphate. L-Glutamate 5-semialdehyde + Orthophosphate + NADP+ <=> L-Glutamyl 5-phosphate + NADPH + H+ (R03313, EC 1.2.1.41). Catalysed by glutamate-5-semialdehyde dehydrogenase: QRY64_17010.
N-Acetyl-L-glutamate 5-semialdehyde <=> N-Acetyl-L-glutamate 5-phosphate. N-Acetyl-L-glutamate 5-semialdehyde + Orthophosphate + NADP+ <=> N-Acetyl-L-glutamate 5-phosphate + NADPH + H+ (R03443, EC 1.2.1.38). Catalysed by N-acetyl-gamma-glutamyl-phosphate reductase: argC (QRY64_23600).
S-Adenosylmethioninamine + Putrescine <=> Spermidine. S-Adenosylmethioninamine + Putrescine <=> 5'-Methylthioadenosine + Spermidine (R01920, EC 2.5.1.16). Catalysed by spermidine synthase: QRY64_28780, speE (QRY64_29635).
sn-Glycerol 3-phosphate <=> Glycerone phosphate. sn-Glycerol 3-phosphate + NAD+ <=> Glycerone phosphate + NADH + H+ (R00842, EC 1.1.1.94). Catalysed by glycerol-3-phosphate dehydrogenase (NAD(P)+): gpsA (QRY64_09940).
sn-Glycerol 3-phosphate <=> Glycerone phosphate. sn-Glycerol 3-phosphate + NADP+ <=> Glycerone phosphate + NADPH + H+ (R00844, EC 1.1.1.94). Catalysed by glycerol-3-phosphate dehydrogenase (NAD(P)+): gpsA.
sn-Glycerol 3-phosphate <=> Glycerone phosphate. sn-Glycerol 3-phosphate + FAD <=> Glycerone phosphate + FADH2 (R00848, EC 1.1.5.3). Catalysed by glycerol-3-phosphate dehydrogenase: glpD (QRY64_07700).
sn-Glycerol 3-phosphate <=> 1-Acyl-sn-glycerol 3-phosphate. Acyl phosphate + sn-Glycerol 3-phosphate <=> 1-Acyl-sn-glycerol 3-phosphate + Orthophosphate (R12241, EC 2.3.1.275). Catalysed by acyl phosphate:glycerol-3-phosphate acyltransferase: plsY (QRY64_20635).
D-Ribulose 5-phosphate <=> D-Xylulose 5-phosphate (R01529, EC 5.1.3.1). Catalysed by ribulose-phosphate 3-epimerase: rpe (QRY64_22190).
2-Polyprenyl-6-methoxy-1,4-benzoquinone <=> 2-Polyprenyl-3-methyl-6-methoxy-1,4-benzoquinone. 2-Polyprenyl-6-methoxy-1,4-benzoquinone + S-Adenosyl-L-methionine <=> 2-Polyprenyl-3-methyl-6-methoxy-1,4-benzoquinone + S-Adenosyl-L-homocysteine (R08774). Catalysed by demethylmenaquinone methyltransferase / 2-methoxy-6-polyprenyl-1,4-benzoquinol methylase: menG.
D-Fructose 6-phosphate <=> D-Fructose 1,6-bisphosphate. ATP + D-Fructose 6-phosphate <=> ADP + D-Fructose 1,6-bisphosphate (R00756, EC 2.7.1.11). Catalysed by 6-phosphofructokinase 1: pfkA (QRY64_25905).
D-Fructose 1,6-bisphosphate <=> Glycerone phosphate + D-Glyceraldehyde 3-phosphate (R01068, EC 4.1.2.13). Catalysed by fructose-bisphosphate aldolase, class II: QRY64_01515, QRY64_29465.
D-Glyceraldehyde 3-phosphate <=> Glycerone phosphate (R01015, EC 5.3.1.1). Catalysed by triosephosphate isomerase (TIM): tpiA (QRY64_28395).
D-Glyceraldehyde 3-phosphate <=> 3-Phospho-D-glyceroyl phosphate. D-Glyceraldehyde 3-phosphate + Orthophosphate + NAD+ <=> 3-Phospho-D-glyceroyl phosphate + NADH + H+ (R01061, EC 1.2.1.12, 1.2.1.59). Catalysed by glyceraldehyde 3-phosphate dehydrogenase (phosphorylating): gap (QRY64_28405); glyceraldehyde-3-phosphate dehydrogenase (NAD(P)+) (phosphorylating): QRY64_25820.
D-Glyceraldehyde 3-phosphate <=> 3-Phospho-D-glyceroyl phosphate. D-Glyceraldehyde 3-phosphate + Orthophosphate + NADP+ <=> 3-Phospho-D-glyceroyl phosphate + NADPH + H+ (R01063, EC 1.2.1.59). Catalysed by glyceraldehyde-3-phosphate dehydrogenase (NAD(P)+) (phosphorylating): QRY64_25820.
D-Glyceraldehyde 3-phosphate + D-Fructose 6-phosphate <=> D-Erythrose 4-phosphate + D-Xylulose 5-phosphate. D-Fructose 6-phosphate + D-Glyceraldehyde 3-phosphate <=> D-Erythrose 4-phosphate + D-Xylulose 5-phosphate (R01067, EC 2.2.1.1). Catalysed by transketolase: tkt (QRY64_19535), tkt (QRY64_21000).
D-Glyceraldehyde 3-phosphate + Sedoheptulose 7-phosphate <=> D-Xylulose 5-phosphate + D-Ribose 5-phosphate. Sedoheptulose 7-phosphate + D-Glyceraldehyde 3-phosphate <=> D-Ribose 5-phosphate + D-Xylulose 5-phosphate (R01641, EC 2.2.1.1). Catalysed by transketolase: tkt.
D-Ribose 5-phosphate <=> 5-Phospho-alpha-D-ribose 1-diphosphate. ATP + D-Ribose 5-phosphate <=> AMP + 5-Phospho-alpha-D-ribose 1-diphosphate (R01049, EC 2.7.6.1). Catalysed by ribose-phosphate pyrophosphokinase: QRY64_02630.
D-Ribose 5-phosphate <=> D-Ribulose 5-phosphate (R01056, EC 5.3.1.6). Catalysed by ribose 5-phosphate isomerase A: rpiA (QRY64_15605); ribose 5-phosphate isomerase B: rpiB (QRY64_29365).
D-Glyceraldehyde 3-phosphate + Sedoheptulose 7-phosphate <=> D-Erythrose 4-phosphate + D-Fructose 6-phosphate. Sedoheptulose 7-phosphate + D-Glyceraldehyde 3-phosphate <=> D-Erythrose 4-phosphate + D-Fructose 6-phosphate (R08575, EC 2.2.1.2). Catalysed by transaldolase: fsa (QRY64_05695), fsa (QRY64_19525).
D-Fructose 6-phosphate <=> D-Fructose 1,6-bisphosphate. D-Fructose 1,6-bisphosphate + H2O <=> D-Fructose 6-phosphate + Orthophosphate (R00762, EC 3.1.3.11). Catalysed by fructose-1,6-bisphosphatase II: glpX (QRY64_27745), glpX (QRY64_29455).
2-Oxoadipate <=> Glutaryl-CoA. 2-Oxoadipate + CoA + NAD+ <=> Glutaryl-CoA + CO2 + NADH + H+ (R01933, EC 1.2.1.-). Catalysed by dihydrolipoyl dehydrogenase: lpdA; 2-oxoglutarate dehydrogenase E2 component (dihydrolipoamide succinyltransferase): odhB.
Indole <=> L-Tryptophan. L-Serine + Indole <=> L-Tryptophan + H2O (R00674, EC 4.2.1.20). Catalysed by tryptophan synthase alpha chain: trpA; tryptophan synthase beta chain: trpB.
S-Adenosyl-L-methionine <=> S-Adenosylmethioninamine. S-Adenosyl-L-methionine + H+ <=> S-Adenosylmethioninamine + CO2 (R00178, EC 4.1.1.50). Catalysed by S-adenosylmethionine decarboxylase: speH1 (QRY64_25815), speD (QRY64_28785).
2,3,4,5-Tetrahydrodipicolinate <=> N-Acetyl-L-2-amino-6-oxopimelate. 2,3,4,5-Tetrahydrodipicolinate + Acetyl-CoA + H2O <=> N-Acetyl-L-2-amino-6-oxopimelate + CoA (R04364, EC 2.3.1.89). Catalysed by tetrahydrodipicolinate N-acetyltransferase: dapD (QRY64_22795).
L-Arginine <=> Urea + L-Ornithine. L-Arginine + H2O <=> L-Ornithine + Urea (R00551, EC 3.5.3.1). Catalysed by arginase: rocF (QRY64_03290).
L-Arginine <=> L-Citrulline. L-Arginine + H2O <=> L-Citrulline + Ammonia (R00552, EC 3.5.3.6). Catalysed by arginine deiminase: arcA (QRY64_04425).
L-Arginine <=> Agmatine. L-Arginine <=> Agmatine + CO2 (R00566, EC 4.1.1.19). Catalysed by arginine decarboxylase: speA (QRY64_22695).
Agmatine <=> Putrescine. Agmatine + H2O <=> Putrescine + Urea (R01157, EC 3.5.3.11). Catalysed by agmatinase: speB (QRY64_29630).
Agmatine <=> N-Carbamoylputrescine. Agmatine + H2O <=> N-Carbamoylputrescine + Ammonia (R01416, EC 3.5.3.12). Catalysed by agmatine deiminase: QRY64_20085, QRY64_20120.
Prephenate <=> 3-(4-Hydroxyphenyl)pyruvate. Prephenate + NAD+ <=> 3-(4-Hydroxyphenyl)pyruvate + CO2 + NADH + H+ (R01728, EC 1.3.1.12). Catalysed by prephenate dehydrogenase: tyrA (QRY64_16845).
Isocitrate <=> Oxalosuccinate. Isocitrate + NADP+ <=> Oxalosuccinate + NADPH + H+ (R01899, EC 1.1.1.42). Catalysed by isocitrate dehydrogenase: icd (QRY64_25875).
Oxalosuccinate <=> 2-Oxoglutarate. Oxalosuccinate <=> 2-Oxoglutarate + CO2 (R00268, EC 1.1.1.42). Catalysed by isocitrate dehydrogenase: icd.
(S)-Malate <=> Oxaloacetate. (S)-Malate + Quinone <=> Oxaloacetate + Hydroquinone (R00361, EC 1.1.5.4). Catalysed by malate dehydrogenase (quinone): QRY64_16925.
(S)-Malate <=> Fumarate. (S)-Malate <=> Fumarate + H2O (R01082, EC 4.2.1.2). Catalysed by fumarate hydratase, class I: fumA (QRY64_04725); fumarate hydratase, class II: fumC (QRY64_11015).
D-Glucose 1-phosphate <=> alpha-D-Glucose 6-phosphate (R00959, EC 5.4.2.2). Catalysed by phosphoglucomutase: QRY64_27550.
alpha-D-Glucose 6-phosphate <=> beta-D-Glucose 6-phosphate (R02739, EC 5.3.1.9). Catalysed by glucose-6-phosphate isomerase: QRY64_27445.
beta-D-Glucose 6-phosphate <=> D-Glucono-1,5-lactone 6-phosphate. beta-D-Glucose 6-phosphate + NADP+ <=> D-Glucono-1,5-lactone 6-phosphate + NADPH + H+ (R02736, EC 1.1.1.363, 1.1.1.49). Catalysed by glucose-6-phosphate 1-dehydrogenase: zwf (QRY64_19540).
D-Glucono-1,5-lactone 6-phosphate <=> 6-Phospho-D-gluconate. D-Glucono-1,5-lactone 6-phosphate + H2O <=> 6-Phospho-D-gluconate (R02035, EC 3.1.1.31). Catalysed by 6-phosphogluconolactonase: QRY64_19510.
6-Phospho-D-gluconate <=> D-Ribulose 5-phosphate. 6-Phospho-D-gluconate + NADP+ <=> D-Ribulose 5-phosphate + CO2 + NADPH + H+ (R01528, EC 1.1.1.44). Catalysed by 6-phosphogluconate dehydrogenase: gnd (QRY64_13645), gnd (QRY64_19530).
6-Phospho-D-gluconate <=> D-Ribulose 5-phosphate. 6-Phospho-D-gluconate + NAD+ <=> D-Ribulose 5-phosphate + CO2 + NADH + H+ (R10221, EC 1.1.1.343). Catalysed by 6-phosphogluconate dehydrogenase: gnd.
beta-D-Glucose 6-phosphate <=> D-Glucono-1,5-lactone 6-phosphate. beta-D-Glucose 6-phosphate + NAD+ <=> D-Glucono-1,5-lactone 6-phosphate + NADH + H+ (R10907, EC 1.1.1.363). Catalysed by glucose-6-phosphate 1-dehydrogenase: zwf.
alpha-D-Glucose 6-phosphate <=> beta-D-Fructose 6-phosphate (R02740, EC 5.3.1.9). Catalysed by glucose-6-phosphate isomerase: QRY64_27445.
alpha-D-Glucose 6-phosphate <=> D-Fructose 6-phosphate (R13199, EC 5.3.1.9). Catalysed by glucose-6-phosphate isomerase: QRY64_27445.
D-Glucose 1-phosphate <=> D-Glucose 6-phosphate (R08639, EC 5.4.2.2). Catalysed by phosphoglucomutase: QRY64_27550.
D-Glucose 6-phosphate <=> D-Glucose. ATP + D-Glucose <=> ADP + D-Glucose 6-phosphate (R00299, EC 2.7.1.2). Catalysed by glucokinase: glcK (QRY64_24235).
D-Gluconic acid <=> 6-Phospho-D-gluconate. ATP + D-Gluconic acid <=> ADP + 6-Phospho-D-gluconate (R01737, EC 2.7.1.12). Catalysed by gluconokinase: gntK (QRY64_13635), gntK (QRY64_19515).
D-Glucose 6-phosphate <=> D-Fructose 6-phosphate (R00771, EC 5.3.1.9). Catalysed by glucose-6-phosphate isomerase: QRY64_27445.
1D-myo-Inositol 3-phosphate <=> myo-Inositol. 1D-myo-Inositol 3-phosphate + H2O <=> myo-Inositol + Orthophosphate (R01187, EC 3.1.3.25). Catalysed by myo-inositol-1(or 4)-monophosphatase: QRY64_22675.
myo-Inositol <=> 2,4,6/3,5-Pentahydroxycyclohexanone. myo-Inositol + NAD+ <=> 2,4,6/3,5-Pentahydroxycyclohexanone + NADH + H+ (R01183, EC 1.1.1.18). Catalysed by myo-inositol 2-dehydrogenase / D-chiro-inositol 1-dehydrogenase: iolG (QRY64_01540).
Starch <=> D-Glucose 1-phosphate. Starch + Orthophosphate <=> Amylose + D-Glucose 1-phosphate (R02111, EC 2.4.1.1). Catalysed by glycogen phosphorylase: glgP (QRY64_27255); pullulanase: pulA (QRY64_15880), pulA (QRY64_26460).
Starch <=> Maltose + Dextrin. Starch <=> Dextrin + Maltose (R02112, EC 3.2.1.1, 3.2.1.133). Catalysed by alpha-amylase: amyS (QRY64_20070); cyclomaltodextrinase / maltogenic alpha-amylase / neopullulanase: QRY64_22975.
Maltodextrin <=> Maltose. Maltodextrin + H2O <=> Maltose (R11262, EC 3.2.1.1, 3.2.1.133). Catalysed by alpha-amylase: amyS; cyclomaltodextrinase / maltogenic alpha-amylase / neopullulanase: QRY64_22975.
L-Homoserine <=> O-Succinyl-L-homoserine. Succinyl-CoA + L-Homoserine <=> CoA + O-Succinyl-L-homoserine (R01777, EC 2.3.1.46). Catalysed by homoserine O-acetyltransferase/O-succinyltransferase: QRY64_26605; homoserine O-succinyltransferase/O-acetyltransferase: metA (QRY64_29805).
O-Succinyl-L-homoserine <=> Succinate + L-Cystathionine. O-Succinyl-L-homoserine + L-Cysteine <=> L-Cystathionine + Succinate (R03260, EC 2.5.1.48). Catalysed by cystathionine gamma-synthase: metI (QRY64_24200).
Succinate <=> Succinyl-CoA. ATP + Succinate + CoA <=> ADP + Orthophosphate + Succinyl-CoA (R00405, EC 6.2.1.5). Catalysed by succinyl-CoA synthetase alpha subunit: sucD (QRY64_22060); succinyl-CoA synthetase beta subunit: sucC (QRY64_22065).
Succinate <=> Fumarate. Quinone + Succinate <=> Hydroquinone + Fumarate (R02164, EC 1.3.5.1). Catalysed by succinate dehydrogenase flavoprotein subunit: sdhA (QRY64_25470); succinate dehydrogenase iron-sulfur subunit: sdhB (QRY64_25465); succinate dehydrogenase cytochrome b subunit: sdhC (QRY64_25475).
Succinate <=> Succinyl-CoA. Succinyl-CoA + Acetate <=> Acetyl-CoA + Succinate (R10343, EC 2.8.3.18). Catalysed by succinyl-CoA:acetate CoA-transferase: QRY64_11415.
L-Threonine <=> 2-Oxobutanoate. L-Threonine <=> 2-Oxobutanoate + Ammonia (R00996, EC 4.3.1.19). Catalysed by threonine dehydratase: ilvA, tdcB.
Penicillin <=> 6-Aminopenicillanate. Penicillin + H2O <=> Carboxylate + 6-Aminopenicillanate (R02170, EC 3.5.1.11). Catalysed by penicillin G amidase: QRY64_18790; penicillin V amidase: QRY64_21470.
Penicillin <=> Penicilloic acid. Penicillin + H2O <=> Penicilloic acid (R06363, EC 3.5.2.6). Catalysed by beta-lactamase class A: bla (QRY64_02240), bla (QRY64_14745).
Fe-coproporphyrin III <=> Coproporphyrin III. Fe-coproporphyrin III + 2 H+ <=> Coproporphyrin III + Fe2+ (R11329, EC 4.99.1.9). Catalysed by protoporphyrin/coproporphyrin ferrochelatase: hemH.
Aminofructose 6-phosphate <=> Iminoerythrose 4-phosphate. Aminofructose 6-phosphate + D-Ribose 5-phosphate <=> Iminoerythrose 4-phosphate + Sedoheptulose 7-phosphate (R06590, EC 2.2.1.1). Catalysed by transketolase: tkt.
AMP <=> ADP. ATP + AMP <=> 2 ADP (R00127, EC 2.7.4.3). Catalysed by adenylate kinase: QRY64_03120.
IMP <=> 1-(5'-Phosphoribosyl)-5-formamido-4-imidazolecarboxamide. IMP + H2O <=> 1-(5'-Phosphoribosyl)-5-formamido-4-imidazolecarboxamide (R01127, EC 3.5.4.10). Catalysed by phosphoribosylaminoimidazolecarboxamide formyltransferase / IMP cyclohydrolase: purH (QRY64_04060).
IMP <=> Xanthosine 5'-phosphate. IMP + NAD+ + H2O <=> Xanthosine 5'-phosphate + NADH + H+ (R01130, EC 1.1.1.205). Catalysed by IMP dehydrogenase: guaB (QRY64_02410).
Xanthosine 5'-phosphate <=> Xanthine. Xanthosine 5'-phosphate + Diphosphate <=> Xanthine + 5-Phospho-alpha-D-ribose 1-diphosphate (R02142, EC 2.4.2.22, 2.4.2.8). Catalysed by hypoxanthine phosphoribosyltransferase: hpt (QRY64_02710), hpt (QRY64_27035); xanthine phosphoribosyltransferase: QRY64_10250.
Xanthosine 5'-phosphate <=> Xanthosine. Xanthosine 5'-phosphate + H2O <=> Xanthosine + Orthophosphate (R02719, EC 3.1.3.5). Catalysed by 5'-nucleotidase: QRY64_23435; 5'-nucleotidase / UDP-sugar diphosphatase: QRY64_17940.
Xanthosine <=> Xanthine. Xanthosine + H2O <=> Xanthine + D-Ribose (R02143, EC 3.2.2.1). Catalysed by purine nucleosidase: QRY64_00745, QRY64_13060, QRY64_16555, QRY64_20370, QRY64_28380.
Xanthosine <=> Xanthine. Xanthosine + Orthophosphate <=> Xanthine + alpha-D-Ribose 1-phosphate (R02297, EC 2.4.2.1). Catalysed by purine-nucleoside phosphorylase: QRY64_23365; purine-nucleoside phosphorylase: deoD (QRY64_09730).
L-Asparagine <=> L-Aspartate. ATP + L-Aspartate + Ammonia <=> AMP + Diphosphate + L-Asparagine (R00483, EC 6.3.1.1). Catalysed by aspartate--ammonia ligase: asnA (QRY64_11180).
L-Asparagine <=> L-Aspartate. L-Asparagine + H2O <=> L-Aspartate + Ammonia (R00485, EC 3.5.1.1). Catalysed by L-asparaginase: ansA (QRY64_09890), ansA (QRY64_17755).
Sulfate <=> Adenylyl sulfate. ATP + Sulfate <=> Diphosphate + Adenylyl sulfate (R00529, EC 2.7.7.4). Catalysed by sulfate adenylyltransferase: sat (QRY64_09535).
L-Asparagine <=> L-Aspartate. ATP + L-Aspartate + L-Glutamine + H2O <=> AMP + Diphosphate + L-Asparagine + L-Glutamate (R00578, EC 6.3.5.4). Catalysed by asparagine synthase (glutamine-hydrolysing): asnB (QRY64_08265), asnB (QRY64_10940), asnB (QRY64_13545).
N-Acetylornithine <=> L-Ornithine. N-Acetylornithine + H2O <=> Acetate + L-Ornithine (R00669, EC 3.5.1.16). Catalysed by acetylornithine deacetylase: QRY64_13760.
(S)-Lactate <=> Pyruvate. (S)-Lactate + NAD+ <=> Pyruvate + NADH + H+ (R00703, EC 1.1.1.27). Catalysed by L-lactate dehydrogenase: QRY64_11745, QRY64_27290.
Ethanol <=> Acetaldehyde. Ethanol + NAD+ <=> Acetaldehyde + NADH + H+ (R00754, EC 1.1.1.1). Catalysed by alcohol dehydrogenase: eutG (QRY64_13405), QRY64_20165; S-(hydroxymethyl)glutathione dehydrogenase / alcohol dehydrogenase: QRY64_17735; acetaldehyde dehydrogenase / alcohol dehydrogenase: adhE (QRY64_24750); alcohol dehydrogenase, propanol-preferring: adhP (QRY64_13620).
5-Phosphoribosylamine <=> 5-Phospho-alpha-D-ribose 1-diphosphate. 5-Phosphoribosylamine + Diphosphate + L-Glutamate <=> L-Glutamine + 5-Phospho-alpha-D-ribose 1-diphosphate + H2O (R01072, EC 2.4.2.14). Catalysed by amidophosphoribosyltransferase: purF (QRY64_04045).
L-Leucine <=> 4-Methyl-2-oxopentanoate. L-Leucine + H2O + NAD+ <=> 4-Methyl-2-oxopentanoate + Ammonia + NADH + H+ (R01088, EC 1.4.1.9). Catalysed by leucine dehydrogenase: QRY64_23745.
L-Leucine <=> 4-Methyl-2-oxopentanoate. L-Leucine + 2-Oxoglutarate <=> 4-Methyl-2-oxopentanoate + L-Glutamate (R01090, EC 2.6.1.42). Catalysed by branched-chain amino acid aminotransferase: ilvE.
Butanoyl-CoA <=> Crotonoyl-CoA. Butanoyl-CoA + FAD <=> FADH2 + Crotonoyl-CoA (R01175, EC 1.3.8.1). Catalysed by butyryl-CoA dehydrogenase: acdA (QRY64_29495).
beta-D-Glucose <=> beta-D-Glucose 6-phosphate. ATP + beta-D-Glucose <=> ADP + beta-D-Glucose 6-phosphate (R01600, EC 2.7.1.2). Catalysed by glucokinase: glcK.
Apo-[acyl-carrier protein] <=> Acyl-carrier protein. CoA + Apo-[acyl-carrier protein] <=> Adenosine 3',5'-bisphosphate + Acyl-carrier protein (R01625, EC 2.7.8.7). Catalysed by holo-[acyl-carrier protein] synthase: acpS (QRY64_03670).
alpha-D-Glucose <=> alpha-D-Glucose 6-phosphate. ATP + alpha-D-Glucose <=> ADP + alpha-D-Glucose 6-phosphate (R01786, EC 2.7.1.2). Catalysed by glucokinase: glcK.
N-Acetylornithine <=> N-Acetyl-L-glutamate 5-semialdehyde. N-Acetylornithine + 2-Oxoglutarate <=> N-Acetyl-L-glutamate 5-semialdehyde + L-Glutamate (R02283, EC 2.6.1.11). Catalysed by acetylornithine/N-succinyldiaminopimelate aminotransferase: QRY64_17210, QRY64_23585.
N6-Acetyl-LL-2,6-diaminoheptanedioate <=> LL-2,6-Diaminoheptanedioate. N6-Acetyl-LL-2,6-diaminoheptanedioate + H2O <=> Acetate + LL-2,6-Diaminoheptanedioate (R02733, EC 3.5.1.47). Catalysed by N-acetyldiaminopimelate deacetylase: QRY64_22790.
(R,R)-Butane-2,3-diol <=> (R)-Acetoin. (R,R)-Butane-2,3-diol + NAD+ <=> (R)-Acetoin + NADH + H+ (R02946, EC 1.1.1.4). Catalysed by (R,R)-butanediol dehydrogenase / meso-butanediol dehydrogenase / diacetyl reductase: bdhA (QRY64_05720).
(S)-3-Hydroxybutanoyl-CoA <=> Crotonoyl-CoA. (S)-3-Hydroxybutanoyl-CoA <=> Crotonoyl-CoA + H2O (R03026, EC 4.2.1.150). Catalysed by short-chain-enoyl-CoA hydratase: QRY64_14805.
(S)-2-Methylbutanoyl-CoA <=> 2-Methylbut-2-enoyl-CoA. (S)-2-Methylbutanoyl-CoA + Acceptor <=> 2-Methylbut-2-enoyl-CoA + Reduced acceptor (R03172, EC 1.3.8.1). Catalysed by butyryl-CoA dehydrogenase: acdA.
Links (S)-2-Methylbutanoyl-CoA and CoA. (S)-2-Methylbutanoyl-CoA + Enzyme N6-(dihydrolipoyl)lysine <=> CoA + [Dihydrolipoyllysine-residue (2-methylpropanoyl)transferase] S-(2-methylbutanoyl)dihydrolipoyllysine (R03174, EC 2.3.1.168). Catalysed by 2-oxoisovalerate dehydrogenase E2 component (dihydrolipoyl transacylase): QRY64_23720.
5-Phosphoribosylamine <=> 5'-Phosphoribosylglycinamide. ATP + 5-Phosphoribosylamine + Glycine <=> ADP + Orthophosphate + 5'-Phosphoribosylglycinamide (R04144, EC 6.3.4.13). Catalysed by phosphoribosylamine---glycine ligase: purD (QRY64_04065).
5'-Phosphoribosylglycinamide <=> 5'-Phosphoribosyl-N-formylglycinamide. 10-Formyltetrahydrofolate + 5'-Phosphoribosylglycinamide <=> Tetrahydrofolate + 5'-Phosphoribosyl-N-formylglycinamide (R04325, EC 2.1.2.2). Catalysed by phosphoribosylglycinamide formyltransferase 1: purN (QRY64_04055).
5'-Phosphoribosyl-N-formylglycinamide <=> 2-(Formamido)-N1-(5'-phosphoribosyl)acetamidine. ATP + 5'-Phosphoribosyl-N-formylglycinamide + L-Glutamine + H2O <=> ADP + Orthophosphate + 2-(Formamido)-N1-(5'-phosphoribosyl)acetamidine + L-Glutamate (R04463, EC 6.3.5.3). Catalysed by phosphoribosylformylglycinamidine synthase subunit PurS: purS (QRY64_04030); phosphoribosylformylglycinamidine synthase subunit PurQ / glutaminase: purQ; phosphoribosylformylglycinamidine synthase subunit PurL: purL (QRY64_04040).
2-(Formamido)-N1-(5'-phosphoribosyl)acetamidine <=> Aminoimidazole ribotide. ATP + 2-(Formamido)-N1-(5'-phosphoribosyl)acetamidine <=> ADP + Orthophosphate + Aminoimidazole ribotide (R04208, EC 6.3.3.1). Catalysed by phosphoribosylformylglycinamidine cyclo-ligase: purM (QRY64_04050).
Aminoimidazole ribotide <=> 5-Carboxyamino-1-(5-phospho-D-ribosyl)imidazole. ATP + Aminoimidazole ribotide + HCO3- <=> ADP + Orthophosphate + 5-Carboxyamino-1-(5-phospho-D-ribosyl)imidazole (R07404, EC 6.3.4.18). Catalysed by 5-(carboxyamino)imidazole ribonucleotide synthase: purK (QRY64_04015).
5-Carboxyamino-1-(5-phospho-D-ribosyl)imidazole <=> 1-(5-Phospho-D-ribosyl)-5-amino-4-imidazolecarboxylate (R07405, EC 5.4.99.18). Catalysed by 5-(carboxyamino)imidazole ribonucleotide mutase: purE (QRY64_04010).
1-(5-Phospho-D-ribosyl)-5-amino-4-imidazolecarboxylate <=> 1-(5'-Phosphoribosyl)-5-amino-4-(N-succinocarboxamide)-imidazole. ATP + 1-(5-Phospho-D-ribosyl)-5-amino-4-imidazolecarboxylate + L-Aspartate <=> ADP + Orthophosphate + 1-(5'-Phosphoribosyl)-5-amino-4-(N-succinocarboxamide)-imidazole (R04591, EC 6.3.2.6). Catalysed by phosphoribosylaminoimidazole-succinocarboxamide synthase: purC (QRY64_04025).
1-(5'-Phosphoribosyl)-5-amino-4-(N-succinocarboxamide)-imidazole <=> 1-(5'-Phosphoribosyl)-5-amino-4-imidazolecarboxamide. 1-(5'-Phosphoribosyl)-5-amino-4-(N-succinocarboxamide)-imidazole <=> Fumarate + 1-(5'-Phosphoribosyl)-5-amino-4-imidazolecarboxamide (R04559, EC 4.3.2.2). Catalysed by adenylosuccinate lyase: purB (QRY64_04020).
1-(5'-Phosphoribosyl)-5-amino-4-imidazolecarboxamide <=> 1-(5'-Phosphoribosyl)-5-formamido-4-imidazolecarboxamide. 10-Formyltetrahydrofolate + 1-(5'-Phosphoribosyl)-5-amino-4-imidazolecarboxamide <=> Tetrahydrofolate + 1-(5'-Phosphoribosyl)-5-formamido-4-imidazolecarboxamide (R04560, EC 2.1.2.3). Catalysed by phosphoribosylaminoimidazolecarboxamide formyltransferase / IMP cyclohydrolase: purH.
N6-Acetyl-LL-2,6-diaminoheptanedioate <=> N-Acetyl-L-2-amino-6-oxopimelate. N6-Acetyl-LL-2,6-diaminoheptanedioate + 2-Oxoglutarate <=> N-Acetyl-L-2-amino-6-oxopimelate + L-Glutamate (R04467, EC 2.6.1.-). Catalysed by aminotransferase: QRY64_22950.
2-Octaprenyl-6-methoxy-1,4-benzoquinone <=> 2-Octaprenyl-3-methyl-6-methoxy-1,4-benzoquinone. 2-Octaprenyl-6-methoxy-1,4-benzoquinone + S-Adenosyl-L-methionine <=> 2-Octaprenyl-3-methyl-6-methoxy-1,4-benzoquinone + S-Adenosyl-L-homocysteine (R04990). Catalysed by demethylmenaquinone methyltransferase / 2-methoxy-6-polyprenyl-1,4-benzoquinol methylase: menG.
meso-2,3-Butanediol <=> (S)-Acetoin. meso-2,3-Butanediol + NAD+ <=> (S)-Acetoin + NADH + H+ (R10504, EC 1.1.1.-). Catalysed by (R,R)-butanediol dehydrogenase / meso-butanediol dehydrogenase / diacetyl reductase: bdhA.
Links Sinigrin and Sinigrin-6-phosphate. Sinigrin + Protein N(pi)-phospho-L-histidine <=> Sinigrin-6-phosphate + Protein histidine (R13791, EC 2.7.1.-). Catalysed by beta-glucoside PTS system EIICBA component: QRY64_07365.
UDP-glucose <=> D-Glucose 1-phosphate. UTP + D-Glucose 1-phosphate <=> Diphosphate + UDP-glucose (R00289, EC 2.7.7.9). Catalysed by UTP--glucose-1-phosphate uridylyltransferase: galU (QRY64_27545), bpsC (QRY64_29135).
D-Fructose <=> D-Fructose 6-phosphate. ATP + D-Fructose <=> ADP + D-Fructose 6-phosphate (R00760, EC 2.7.1.4). Catalysed by fructokinase: scrK (QRY64_06215).
Sucrose <=> D-Fructose. Sucrose + H2O <=> D-Fructose + D-Glucose (R00801, EC 3.2.1.20, 3.2.1.26). Catalysed by alpha-glucosidase: QRY64_04460; beta-fructofuranosidase: QRY64_06220.
(S)-3-Methyl-2-oxopentanoic acid + Enzyme N6-(lipoyl)lysine <=> [Dihydrolipoyllysine-residue (2-methylpropanoyl)transferase] S-(2-methylbutanoyl)dihydrolipoyllysine + CO2 (R04225, EC 1.2.4.4). Catalysed by 2-oxoisovalerate dehydrogenase E1 component subunit alpha: bfmBAA (QRY64_23730); 2-oxoisovalerate dehydrogenase E1 component subunit beta: bfmBAB (QRY64_23725).
Enzyme N6-(dihydrolipoyl)lysine + NAD+ <=> Enzyme N6-(lipoyl)lysine + NADH + H+ (R07618, EC 1.8.1.4). Catalysed by dihydrolipoyl dehydrogenase: lpdA.
Sinigrin-6-phosphate + H2O <=> Allyl isothiocyanate + Sulfate + D-Glucose 6-phosphate (R13792, EC 3.2.1.86). Catalysed by 6-phospho-beta-glucosidase: QRY64_07370, QRY64_21430.

[Other genes on the map]
QRY64_29995: nitric oxide synthase oxygenase [K00491; EC 1.14.14.47]
plsX (QRY64_22150): phosphate acyltransferase PlsX [K03621; EC 2.3.1.274]
asbD (QRY64_12035): petrobactin biosynthesis protein AsbD [K24111]

[Modules complete in this genome]
Lysine biosynthesis, DAP aminotransferase pathway, aspartate => lysine (M00527)
Valine/isoleucine biosynthesis, pyruvate => valine / 2-oxobutanoate => isoleucine (M00019)
Cysteine biosynthesis, serine => cysteine (M00021)
Shikimate pathway, phosphoenolpyruvate + erythrose-4P => chorismate (M00022)
Tryptophan biosynthesis, chorismate => tryptophan (M00023)
Riboflavin biosynthesis, plants and bacteria, GTP => riboflavin/FMN/FAD (M00125)
C10-C20 isoprenoid biosynthesis, bacteria (M00364)
Histidine biosynthesis, PRPP => histidine (M00026)
Glyoxylate cycle (M00012)
Menaquinone biosynthesis, chorismate (+ polyprenyl-PP) => menaquinol (M00116)
Pantothenate biosynthesis, valine/L-aspartate => pantothenate (M00119)
Threonine biosynthesis, aspartate => homoserine => threonine (M00018)
C5 isoprenoid biosynthesis, non-mevalonate pathway (M00096)
Leucine biosynthesis, 2-oxoisovalerate => 2-oxoisocaproate (M00432)
Siroheme biosynthesis, glutamyl-tRNA => siroheme (M00846)
dTDP-L-Rha biosynthesis, Glc-1P => dTDP-L-Rha (M00793)
Kanosamine biosynthesis, glucose-6P => kanosamine (M00877)
Petrobactin biosynthesis, spermidine => petrobactin (M01060)

[Related pathways]
Glycolysis / Gluconeogenesis; Citrate cycle (TCA cycle); Pentose phosphate pathway; Ascorbate and aldarate metabolism; Ubiquinone and other terpenoid-quinone biosynthesis; Arginine biosynthesis; Purine metabolism; Alanine, aspartate and glutamate metabolism; Glycine, serine and threonine metabolism; Monobactam biosynthesis; Cysteine and methionine metabolism; Valine, leucine and isoleucine degradation; Valine, leucine and isoleucine biosynthesis; Lysine biosynthesis; Penicillin and cephalosporin biosynthesis; Carbapenem biosynthesis; Histidine metabolism; Tryptophan metabolism; Phenylalanine, tyrosine and tryptophan biosynthesis; Novobiocin biosynthesis; Phosphonate and phosphinate metabolism; Cyanoamino acid metabolism; Starch and sucrose metabolism; Streptomycin biosynthesis; Polyketide sugar unit biosynthesis; Acarbose and validamycin biosynthesis; Glycerophospholipid metabolism; alpha-Linolenic acid metabolism; Glyoxylate and dicarboxylate metabolism; Butanoate metabolism; Riboflavin metabolism; Pantothenate and CoA biosynthesis; Porphyrin metabolism; Terpenoid backbone biosynthesis; Biosynthesis of various antibiotics; Biosynthesis of various plant secondary metabolites; Biosynthesis of siderophore group nonribosomal peptides; Biosynthesis of type II polyketide backbone
